Pathway: Fructose and mannose metabolism - Streptococcus thermophilus LMD-9
KEGG pathway ste00051
Organism: Streptococcus thermophilus LMD-9 (Prokaryotes > Bacteria > Bacilli > Streptococcus)
The steps and any description are KEGG's general ones. This genome's genes are matched to them by orthology.
Class: Metabolism > Carbohydrate metabolism

Reactions:
  D-Fructose 6-phosphate <=> D-Mannose 6-phosphate. D-Mannose 6-phosphate <=> D-Fructose 6-phosphate (R00772, EC 5.3.1.8). Catalysed by mannose-6-phosphate isomerase: STER_1708.
  D-Fructose => D-Fructose 6-phosphate. ATP + D-Fructose <=> ADP + D-Fructose 6-phosphate (R00760, EC 2.7.1.4). Catalysed by fructokinase: STER_1709.
  D-Fructose 6-phosphate => D-Fructose 1,6-bisphosphate. ATP + D-Fructose 6-phosphate <=> ADP + D-Fructose 1,6-bisphosphate (R00756, EC 2.7.1.11). Catalysed by 6-phosphofructokinase 1: STER_1164.
  D-Fructose 1,6-bisphosphate <=> D-Glyceraldehyde 3-phosphate. D-Fructose 1,6-bisphosphate <=> Glycerone phosphate + D-Glyceraldehyde 3-phosphate (R01068, EC 4.1.2.13). Catalysed by fructose-bisphosphate aldolase, class II: STER_1876.
  D-Glyceraldehyde 3-phosphate <=> Glycerone phosphate (R01015, EC 5.3.1.1). Catalysed by triosephosphate isomerase (TIM): STER_0525.
  D-Fructose 1-phosphate <=> Glycerone phosphate + D-Glyceraldehyde (R02568, EC 4.1.2.13). Catalysed by fructose-bisphosphate aldolase, class II: STER_1876.
  D-Fructose 1-phosphate => D-Fructose 1,6-bisphosphate. ATP + D-Fructose 1-phosphate <=> ADP + D-Fructose 1,6-bisphosphate (R13203, EC 2.7.1.56). Catalysed by 1-phosphofructokinase: STER_0445.
  D-Mannose => D-Mannose 6-phosphate. Protein N(pi)-phospho-L-histidine + D-Mannose <=> Protein histidine + D-Mannose 6-phosphate (R02630, EC 2.7.1.191). Catalysed by mannose PTS system EIIAB component: STER_0372; mannose PTS system EIIC component: STER_0371; mannose PTS system EIID component: STER_0370.
